Pathway: O-Antigen nucleotide sugar biosynthesis - Salmonella enterica subsp. enterica serovar Typhimurium SL1344
KEGG pathway sey00541
Organism: Salmonella enterica subsp. enterica serovar Typhimurium SL1344 (Prokaryotes > Bacteria > Enterobacteria > Salmonella)
The steps and any description are KEGG's general ones. This genome's genes are matched to them by orthology.
Class: Metabolism > Glycan biosynthesis and metabolism

Und-P-alpha-L-Ara4N biosynthesis, UDP-Glc => UDP-L-Ara4FN => Und-P-alpha-L-Ara4N (module M00761, complete in this genome)
Step 1: UDP-glucose => UDP-glucuronate. UDP-glucose + H2O + 2 NAD+ <=> UDP-glucuronate + 2 NADH + 2 H+ (R00286, EC 1.1.1.22). Catalysed by UDPglucose 6-dehydrogenase: udg (SL1344_2057).
Step 2: UDP-glucuronate => UDP-L-Ara4O. UDP-glucuronate + NAD+ <=> UDP-L-Ara4O + CO2 + NADH + H+ (R07658, EC 1.1.1.305). Catalysed by UDP-4-amino-4-deoxy-L-arabinose formyltransferase / UDP-glucuronic acid dehydrogenase (UDP-4-keto-hexauronic acid decarboxylating): yfbG (SL1344_2268).
Step 3: UDP-L-Ara4O => UDP-L-Ara4N. UDP-L-Ara4O + L-Glutamate <=> UDP-L-Ara4N + 2-Oxoglutarate (R07659, EC 2.6.1.87). Catalysed by UDP-4-amino-4-deoxy-L-arabinose-oxoglutarate aminotransferase: yfbE (SL1344_2266).
Step 4: UDP-L-Ara4N => UDP-L-Ara4FN. 10-Formyltetrahydrofolate + UDP-L-Ara4N <=> Tetrahydrofolate + UDP-L-Ara4FN (R07660, EC 2.1.2.13). Catalysed by UDP-4-amino-4-deoxy-L-arabinose formyltransferase / UDP-glucuronic acid dehydrogenase (UDP-4-keto-hexauronic acid decarboxylating): yfbG.
Step 5: UDP-L-Ara4FN => Undecaprenyl phosphate alpha-L-Ara4FN. UDP-L-Ara4FN + di-trans,poly-cis-Undecaprenyl phosphate <=> Undecaprenyl phosphate alpha-L-Ara4FN + UDP (R07661, EC 2.4.2.53). Catalysed by undecaprenyl-phosphate 4-deoxy-4-formamido-L-arabinose transferase: pmrF (SL1344_2267).
Step 6: Undecaprenyl phosphate alpha-L-Ara4FN => Undecaprenyl phosphate alpha-L-Ara4N. Undecaprenyl phosphate alpha-L-Ara4FN + H2O <=> Undecaprenyl phosphate alpha-L-Ara4N + Formate (R07662, EC 3.5.1.-). Catalysed by undecaprenyl phosphate-alpha-L-ara4FN deformylase: SL1344_2269.

ADP-LDmanHep biosynthesis, sedoheptulose-7P => ADP-LDmanHep (module M00064, complete in this genome)
Step 1: Sedoheptulose 7-phosphate <=> D-glycero-beta-D-manno-Heptose 7-phosphate (R05645, EC 5.3.1.28). Catalysed by D-sedoheptulose 7-phosphate isomerase: gmhA (SL1344_0306).
Step 2: D-glycero-beta-D-manno-Heptose 7-phosphate => D-glycero-beta-D-manno-Heptose 1,7-bisphosphate. ATP + D-glycero-beta-D-manno-Heptose 7-phosphate <=> ADP + D-glycero-beta-D-manno-Heptose 1,7-bisphosphate (R05646, EC 2.7.1.167). Catalysed by D-beta-D-heptose 7-phosphate kinase / D-beta-D-heptose 1-phosphate adenosyltransferase: rfaE (SL1344_3173).
Step 3: D-glycero-beta-D-manno-Heptose 1,7-bisphosphate => D-glycero-beta-D-manno-Heptose 1-phosphate. D-glycero-beta-D-manno-Heptose 1,7-bisphosphate + H2O <=> D-glycero-beta-D-manno-Heptose 1-phosphate + Orthophosphate (R05647, EC 3.1.3.82). Catalysed by D-glycero-D-manno-heptose 1,7-bisphosphate phosphatase: yaeD (SL1344_0249).
Step 4: D-glycero-beta-D-manno-Heptose 1-phosphate => ADP-D-glycero-beta-D-manno-heptose. ATP + D-glycero-beta-D-manno-Heptose 1-phosphate <=> Diphosphate + ADP-D-glycero-beta-D-manno-heptose (R05644, EC 2.7.7.70). Catalysed by D-beta-D-heptose 7-phosphate kinase / D-beta-D-heptose 1-phosphate adenosyltransferase: rfaE.
Step 5: ADP-D-glycero-beta-D-manno-heptose <=> ADP-L-glycero-beta-D-manno-heptose (R05176, EC 5.1.3.20). Catalysed by ADP-L-glycero-D-manno-heptose 6-epimerase: rfaD (SL1344_3676).

CDP-Abe biosynthesis, Glc-1P => CDP-Abe (module M01030, complete in this genome)
Step 1: D-Glucose 1-phosphate <=> CDP-glucose. CTP + D-Glucose 1-phosphate <=> Diphosphate + CDP-glucose (R00956, EC 2.7.7.33). Catalysed by glucose-1-phosphate cytidylyltransferase: rfbF (SL1344_2069).
Step 2: CDP-glucose => CDP-4-dehydro-6-deoxy-D-glucose. CDP-glucose <=> CDP-4-dehydro-6-deoxy-D-glucose + H2O (R02426, EC 4.2.1.45). Catalysed by CDP-glucose 4,6-dehydratase: rfbG (SL1344_2068).
Step 3: CDP-4-dehydro-6-deoxy-D-glucose => CDP-4-dehydro-3,6-dideoxy-D-glucose. CDP-4-dehydro-3,6-dideoxy-D-glucose + NAD+ + H2O <=> CDP-4-dehydro-6-deoxy-D-glucose + NADH + H+ (R03391, EC 1.17.1.1). Catalysed by CDP-4-dehydro-6-deoxyglucose reductase, E3: rfbI (SL1344_2070); CDP-4-dehydro-6-deoxyglucose reductase, E1: rfbH (SL1344_2067). Alternatively: CDP-4-dehydro-3,6-dideoxy-D-glucose + NADP+ + H2O <=> CDP-4-dehydro-6-deoxy-D-glucose + NADPH + H+ (R03392, EC 1.17.1.1). Catalysed by CDP-4-dehydro-6-deoxyglucose reductase, E3: rfbI; CDP-4-dehydro-6-deoxyglucose reductase, E1: rfbH.
Step 4: CDP-4-dehydro-3,6-dideoxy-D-glucose => CDP-abequose. CDP-4-dehydro-3,6-dideoxy-D-glucose + NADPH + H+ <=> CDP-abequose + NADP+ (R08711, EC 1.1.1.341). Catalysed by CDP-abequose synthase: rfbJ (SL1344_2066).

CMP-KDO biosynthesis, ribulose-5P => CMP-KDO (module M00063, complete in this genome)
Step 1: D-Ribulose 5-phosphate <=> D-Arabinose 5-phosphate. D-Arabinose 5-phosphate <=> D-Ribulose 5-phosphate (R01530, EC 5.3.1.13). Catalysed by arabinose-5-phosphate isomerase: yrbH (SL1344_3287).
Step 2: D-Arabinose 5-phosphate => 3-Deoxy-D-manno-octulosonate 8-phosphate. 3-Deoxy-D-manno-octulosonate 8-phosphate + Orthophosphate <=> Phosphoenolpyruvate + D-Arabinose 5-phosphate + H2O (R03254, EC 2.5.1.55). Catalysed by 2-dehydro-3-deoxyphosphooctonate aldolase (KDO 8-P synthase): kdsA (SL1344_1700).
Step 3: 3-Deoxy-D-manno-octulosonate 8-phosphate => 3-Deoxy-D-manno-octulosonate. 3-Deoxy-D-manno-octulosonate 8-phosphate + H2O <=> 3-Deoxy-D-manno-octulosonate + Orthophosphate (R03350, EC 3.1.3.45). Catalysed by 3-deoxy-D-manno-octulosonate 8-phosphate phosphatase (KDO 8-P phosphatase): yrbI (SL1344_3288).
Step 4: 3-Deoxy-D-manno-octulosonate => CMP-3-deoxy-D-manno-octulosonate. CTP + 3-Deoxy-D-manno-octulosonate <=> Diphosphate + CMP-3-deoxy-D-manno-octulosonate (R03351, EC 2.7.7.38). Catalysed by 3-deoxy-manno-octulosonate cytidylyltransferase (CMP-KDO synthetase): kdsB (SL1344_0925).

dTDP-L-Rha biosynthesis, Glc-1P => dTDP-L-Rha (module M00793, complete in this genome)
Step 1: D-Glucose 1-phosphate => dTDP-glucose. dTTP + D-Glucose 1-phosphate <=> Diphosphate + dTDP-glucose (R02328, EC 2.7.7.24). Catalysed by glucose-1-phosphate thymidylyltransferase: rfbA (SL1344_2072).
Step 2: dTDP-glucose => dTDP-4-oxo-6-deoxy-D-glucose. dTDP-glucose <=> dTDP-4-oxo-6-deoxy-D-glucose + H2O (R06513, EC 4.2.1.46). Catalysed by dTDP-glucose 4,6-dehydratase: rfbB (SL1344_2074), rffG (SL1344_3881).
Step 3: dTDP-4-oxo-6-deoxy-D-glucose <=> dTDP-4-dehydro-beta-L-rhamnose (R06514, EC 5.1.3.13). Catalysed by dTDP-4-dehydrorhamnose 3,5-epimerase: rfbC (SL1344_2071).
Step 4: dTDP-4-dehydro-beta-L-rhamnose => dTDP-L-rhamnose. dTDP-L-rhamnose + NADP+ <=> dTDP-4-dehydro-beta-L-rhamnose + NADPH + H+ (R02777, EC 1.1.1.133). Catalysed by dTDP-4-dehydrorhamnose reductase: rfbD (SL1344_2073).

dTDP-D-Fuc4NAc biosynthesis, Glc-1P => dTDP-D-Fuc4NAc (module M01025, complete in this genome)
Step 1: D-Glucose 1-phosphate => dTDP-glucose. Reaction R02328 (rfbA), as in step 1 of module M00793.
Step 2: dTDP-glucose => dTDP-4-oxo-6-deoxy-D-glucose. Reaction R06513 (rfbB, rffG), as in step 2 of module M00793.
Step 3: dTDP-4-oxo-6-deoxy-D-glucose => dTDP-4-amino-4,6-dideoxy-D-galactose. dTDP-4-amino-4,6-dideoxy-D-galactose + 2-Oxoglutarate <=> dTDP-4-oxo-6-deoxy-D-glucose + L-Glutamate (R04438, EC 2.6.1.59). Catalysed by dTDP-4-amino-4,6-dideoxygalactose transaminase: rffA (SL1344_3884).
Step 4: dTDP-4-amino-4,6-dideoxy-D-galactose => dTDP-4-acetamido-4,6-dideoxy-alpha-D-galactose. Acetyl-CoA + dTDP-4-amino-4,6-dideoxy-D-galactose <=> CoA + dTDP-4-acetamido-4,6-dideoxy-alpha-D-galactose (R10142, EC 2.3.1.210). Catalysed by dTDP-4-amino-4,6-dideoxy-D-galactose acyltransferase: rffC (SL1344_3883).

GDP-L-Fuc biosynthesis, GDP-Man => GDP-L-Fuc (module M01016, complete in this genome)
Step 1: GDP-mannose => GDP-4-dehydro-6-deoxy-D-mannose. GDP-mannose <=> GDP-4-dehydro-6-deoxy-D-mannose + H2O (R00888, EC 4.2.1.47). Catalysed by GDPmannose 4,6-dehydratase: gmd (SL1344_2086).
Step 2: GDP-4-dehydro-6-deoxy-D-mannose => GDP-L-fucose. GDP-L-fucose + NADP+ <=> GDP-4-dehydro-6-deoxy-D-mannose + NADPH + H+ (R05692, EC 1.1.1.271). Catalysed by GDP-L-fucose synthase: fcl (SL1344_2085).

UDP-ManNAcA biosynthesis, UDP-GlcNAc => UDP-ManNAcA (module M01014, complete in this genome)
Step 1: UDP-N-acetyl-alpha-D-glucosamine <=> UDP-N-acetyl-D-mannosamine (R00420, EC 5.1.3.14). Catalysed by UDP-N-acetylglucosamine 2-epimerase (non-hydrolysing): rffE (SL1344_3879).
Step 2: UDP-N-acetyl-D-mannosamine => UDP-N-acetyl-D-mannosaminouronate. UDP-N-acetyl-D-mannosamine + 2 NAD+ + H2O <=> UDP-N-acetyl-D-mannosaminouronate + 2 NADH + 2 H+ (R03317, EC 1.1.1.336). Catalysed by UDP-N-acetyl-D-mannosaminuronic acid dehydrogenase: rffD (SL1344_3880).

GDP-DDmanHep biosynthesis, sedoheptulose-7P => GDP-DDmanHep (module M01028, partly present)
Step 1: Sedoheptulose 7-phosphate <=> D-glycero-alpha-D-manno-Heptose 7-phosphate (R09769, EC 5.3.1.28). Catalysed by D-sedoheptulose 7-phosphate isomerase: gmhA.
Step 2: D-glycero-alpha-D-manno-Heptose 7-phosphate => D-glycero-alpha-D-manno-Heptose 1,7-bisphosphate. Reaction R09770. No gene is listed for this step.
Step 3: D-glycero-alpha-D-manno-Heptose 1,7-bisphosphate => D-glycero-alpha-D-manno-Heptose 1-phosphate. D-glycero-alpha-D-manno-Heptose 1,7-bisphosphate + H2O <=> D-glycero-alpha-D-manno-Heptose 1-phosphate + Orthophosphate (R09771, EC 3.1.3.83). Catalysed by D-glycero-D-manno-heptose 1,7-bisphosphate phosphatase: yaeD.
Step 4: D-glycero-alpha-D-manno-Heptose 1-phosphate => GDP-D-glycero-alpha-D-manno-heptose. Reaction R09772. No gene is listed for this step.

Further reactions
- N-Acetyl-D-mannosamine => N-Acetyl-D-mannosamine 6-phosphate. ATP + N-Acetyl-D-mannosamine <=> ADP + N-Acetyl-D-mannosamine 6-phosphate (R02705, EC 2.7.1.60). Catalysed by N-acylmannosamine kinase: nanK (SL1344_3308).
- D-Mannose 1-phosphate <=> GDP-mannose. GTP + D-Mannose 1-phosphate <=> Diphosphate + GDP-mannose (R00885, EC 2.7.7.13). Catalysed by mannose-1-phosphate guanylyltransferase: cpsB2 (SL1344_2061), cpsB (SL1344_2082).
- N-Acetylneuraminate => N-Acetyl-D-mannosamine. N-Acetylneuraminate <=> N-Acetyl-D-mannosamine + Pyruvate (R01811, EC 4.1.3.3). Catalysed by N-acetylneuraminate lyase: nanA (SL1344_3311).
- D-Glucose 1-phosphate <=> UDP-glucose. UTP + D-Glucose 1-phosphate <=> Diphosphate + UDP-glucose (R00289, EC 2.7.7.9). Catalysed by UTP--glucose-1-phosphate uridylyltransferase: galU (SL1344_1683), galF (SL1344_2075).
- N-Acetyl-alpha-D-glucosamine 1-phosphate => UDP-N-acetyl-alpha-D-glucosamine. UTP + N-Acetyl-alpha-D-glucosamine 1-phosphate <=> Diphosphate + UDP-N-acetyl-alpha-D-glucosamine (R00416, EC 2.7.7.23). Catalysed by bifunctional UDP-N-acetylglucosamine pyrophosphorylase / glucosamine-1-phosphate N-acetyltransferase: glmU (SL1344_3829).

Compounds on the reference map, across all species
UDP-glucose; UDP-N-acetyl-alpha-D-glucosamine; GDP-mannose; D-Glucose 1-phosphate; CMP-N-acetylneuraminate; UDP-glucuronate; D-Ribulose 5-phosphate; UDP-N-acetyl-D-galactosamine; N-Acetylneuraminate; D-Mannose 6-phosphate; GDP-L-fucose; CDP-glucose; D-Mannose 1-phosphate; N-Acetyl-D-mannosamine; dTDP-4-dehydro-beta-L-rhamnose; dTDP-glucose; Ferricytochrome b5; Ferrocytochrome b5; D-Arabinose 5-phosphate; UDP-N-acetyl-D-mannosamine; 3-Deoxy-D-manno-octulosonate; CDP-4-dehydro-6-deoxy-D-glucose; GDP-4-dehydro-6-deoxy-D-mannose; CDP-abequose; UDP-L-rhamnose; UDP-L-iduronate; GDP-6-deoxy-D-talose; GDP-6-deoxy-D-mannose; dTDP-6-deoxy-beta-L-talose; dTDP-L-rhamnose; N-Glycoloyl-neuraminate; CDP-3,6-dideoxy-D-glucose; CDP-3,6-dideoxy-D-mannose; CMP-N-glycoloylneuraminate; UDP-4-dehydro-6-deoxy-D-glucose; CMP-3-deoxy-D-manno-octulosonate; N-Acetyl-D-mannosamine 6-phosphate; dTDP-4-amino-4,6-dideoxy-D-glucose; CDP-4-dehydro-3,6-dideoxy-D-glucose; dTDP-4-amino-4,6-dideoxy-D-galactose; 3-Deoxy-D-manno-octulosonate 8-phosphate; N-Acetyl-alpha-D-glucosamine 1-phosphate; UDP-N-acetyl-2-amino-2-deoxy-D-glucuronate; UDP-2-acetamido-4-dehydro-2,6-dideoxyglucose; UDP-2-acetamido-4-amino-2,4,6-trideoxy-alpha-D-glucose; Sedoheptulose 7-phosphate; dTDP-4-acetamido-4,6-dideoxy-D-glucose; UDP-N-acetyl-D-mannosaminouronate; N-Acetylneuraminate 9-phosphate; ADP-D-glycero-beta-D-manno-heptose; ADP-L-glycero-beta-D-manno-heptose; dTDP-D-fucose; D-glycero-beta-D-manno-Heptose 7-phosphate; D-glycero-beta-D-manno-Heptose 1-phosphate; D-glycero-beta-D-manno-Heptose 1,7-bisphosphate; dTDP-4-oxo-6-deoxy-D-glucose; dTDP-3-oxo-6-deoxy-D-glucose; dTDP-3-amino-3,6-dideoxy-D-glucose; UDP-N-acetyl-D-galactosaminuronic acid; UDP-L-Ara4N; UDP-L-Ara4FN; UDP-L-Ara4O; Undecaprenyl phosphate alpha-L-Ara4FN; Undecaprenyl phosphate alpha-L-Ara4N; CDP-4-dehydro-3,6-dideoxy-D-glucose epimer; CDP-ascarylose; UDP-4-keto-rhamnose; UDP-2,3-diacetamido-2,3-dideoxy-alpha-D-glucuronate; UDP-2,3-diacetamido-2,3-dideoxy-alpha-D-mannuronate; UDP-2-acetamido-2,6-dideoxy-beta-L-arabino-hexos-4-ulose; D-glycero-alpha-D-manno-Heptose 7-phosphate; D-glycero-alpha-D-manno-Heptose 1,7-bisphosphate; D-glycero-alpha-D-manno-Heptose 1-phosphate; GDP-D-glycero-alpha-D-manno-heptose; dTDP-3-amino-3,6-dideoxy-alpha-D-galactopyranose; dTDP-3-dehydro-6-deoxy-alpha-D-galactopyranose; UDP-4-amino-4,6-dideoxy-N-acetyl-beta-L-altrosamine; UDP-2,4-bis(acetamido)-2,4,6-trideoxy-beta-L-altropyranose; 2,4-Bis(acetamido)-2,4,6-trideoxy-beta-L-altropyranose; Pseudaminic acid; CMP-pseudaminic acid; dTDP-3-acetamido-3,6-dideoxy-alpha-D-galactopyranose; UDP-N,N'-diacetylbacillosamine; UDP-2-acetamido-3-amino-2,3-dideoxy-alpha-D-glucuronate; UDP-2-acetamido-2-deoxy-alpha-D-ribo-hex-3-uluronate; dTDP-4-acetamido-4,6-dideoxy-alpha-D-galactose; N,N'-Diacetyllegionaminate; CMP-N,N'-diacetyllegionaminate; 2,4-Diacetamido-2,4,6-trideoxy-D-mannopyranose; GDP-4-dehydro-3,6-dideoxy-alpha-D-mannose; GDP-beta-L-colitose; GDP-4-amino-4,6-dideoxy-alpha-D-mannose; GDP-4-acetamido-4,6-dideoxy-alpha-D-mannose; dTDP-alpha-D-fucofuranose; UDP-2-acetamido-2,6-dideoxy-beta-L-talose; UDP-2-acetamido-2,6-dideoxy-beta-L-lyxo-4-hexulose; UDP-N-acetyl-beta-L-fucosamine; 3-Deoxy-D-glycero-D-galacto-non-2-ulopyranosonate; 3-Deoxy-D-glycero-D-galacto-non-2-ulopyranosonate 9-phosphate; CMP-3-deoxy-D-glycero-D-galacto-non-2-ulopyranosonate; UDP-2-acetamido-2-deoxy-alpha-D-galacturonamide; UDP-2,3-dideoxy-2-acetamido-3-acetamidino-alpha-D-mannuronic acid; UDP-2-acetamido-4-(D-alanylamino)-2,4,6-trideoxy-alpha-D-glucopyranose; UDP-2-acetamido-4-(D-alanylamino)-2,4,6-trideoxy-alpha-D-mannopyranose; 2-Acetamido-4-(D-alanylamino)-2,4,6-trideoxy-D-mannopyranose; 5-N-Acetyl-7-N-(D-alanyl)-legionaminic acid; CMP-5-N-acetyl-7-N-(D-alanyl)-legionaminic acid; UDP-2,4-diacetamido-2,4,6-trideoxy-beta-L-idose; UDP-2,4-diacetamido-2,4,6-trideoxy-beta-L-gulose; 2,4-Diacetamido-2,4,6-trideoxy-beta-L-gulose; 5,7-Diacetamido-3,5,7,9-tetradeoxy-L-glycero-D-galacto-non-2-ulosonic acid; CMP-5,7-diacetamido-3,5,7,9-tetradeoxy-L-glycero-D-galacto-non-2-ulosonic acid; dTDP-3-acetamido-3,6-dideoxy-alpha-D-glucose; UDP-2-acetamido-2,6-dideoxy-alpha-D-galactose; UDP-2-acetamido-2,6-dideoxy-alpha-D-glucose; UDP-2,6-dideoxy-2-acetamidino-beta-L-galactose; UDP-4-amino-4,6-dideoxy-N-acetyl-beta-L-idosamine; GDP-N-formyl-alpha-D-perosamine; UDP-2-acetamido-4-amino-2,4,6-trideoxy-D-galactose; UDP-2-acetamido-2-deoxy-L-altruronic acid; UDP-N-acetyl-alpha-D-xylosamine; UDP-yelosamine

Modules complete in this genome
- CMP-KDO biosynthesis, ribulose-5P => CMP-KDO (M00063)
- ADP-LDmanHep biosynthesis, sedoheptulose-7P => ADP-LDmanHep (M00064)
- Und-P-alpha-L-Ara4N biosynthesis, UDP-Glc => UDP-L-Ara4FN => Und-P-alpha-L-Ara4N (M00761)
- dTDP-L-Rha biosynthesis, Glc-1P => dTDP-L-Rha (M00793)
- GDP-L-Fuc biosynthesis, GDP-Man => GDP-L-Fuc (M01016)
- CDP-Abe biosynthesis, Glc-1P => CDP-Abe (M01030)
- UDP-ManNAcA biosynthesis, UDP-GlcNAc => UDP-ManNAcA (M01014)
- dTDP-D-Fuc4NAc biosynthesis, Glc-1P => dTDP-D-Fuc4NAc (M01025)

Related pathways
- Pentose phosphate pathway; Fructose and mannose metabolism; Amino sugar and nucleotide sugar metabolism; Lipopolysaccharide biosynthesis
